Organism: Homo sapiens
Category: Metabolite Pathway / Metabolic

## Summary
A triglyceride (TG, triacylglycerol, TAG, or triacylglyceride) is an ester derived from glycerol and three fatty acids. Triglycerides are the main constituents of body fat in humans and other animals, as well as vegetable fat. They are also present in the blood to enable the bidirectional transference of adipose fat and blood glucose from the liver, and are a major component of human skin oils. (Wikipedia) De novo biosynthesis of triglycerides is also known as the phosphatidic acid pathway, and it is mainly associated with the liver and adipose tissue. All membrane-localized enzymes are coloured dark green in the image. First, dihydroxyacetone phosphate (or glycerone phosphate) from glycolysis is used by the cytosolic enzyme glycerol-3-phosphate dehydrogenase [NAD(+)] to synthesize sn-glycerol 3-phosphate. Second, the mitochondrial outer membrane enzyme glycerol-3-phosphate acyltransferase esterifies an acyl-group to the sn-1 position of sn-glycerol 3-phosphate to form 1-acyl-sn-glycerol 3-phosphate (lysophosphatidic acid or LPA). The next three steps are localized to the endoplasmic reticulum membrane. The enzyme 1-acyl-sn-glycerol-3-phosphate acyltransferase converts LPA into phosphatidic acid (1,2-diacyl-sn-glycerol 3-phosphate) by esterifying an acyl-group to the sn-2 position of the glycerol backbone. Next, magnesium-dependent phosphatidate phosphatase catalyzes the conversion of phosphatidic acid into diacylglycerol. Last, the enzyme diacylglycerol O-acyltransferase synthesizes triacylglycerol from diacylglycerol and a fatty acyl-CoA.

## Reactions and transport
1. NADH + Dihydroxyacetone phosphate + Hydrogen Ion => NAD + Glycerol 3-phosphate; catalysed by Glycerol-3-phosphate dehydrogenase [NAD(+)], cytoplasmic (GPD1)
2. Isoheneicosanoyl-CoA + Glycerol 3-phosphate => Coenzyme A + LPA(i-21:0/0:0); catalysed by Glycerol-3-phosphate acyltransferase 1, mitochondrial (GPAM)
3. LPA(i-21:0/0:0) + Pentadecanoyl-CoA => Coenzyme A + PA(i-21:0/15:0); catalysed by 1-acyl-sn-glycerol-3-phosphate acyltransferase alpha (AGPAT1)
4. Water + PA(i-21:0/15:0) => DG(i-21:0/15:0/0:0) + Phosphate; catalysed by Phosphatidate phosphatase LPIN1 (LPIN1)
5. Isopentadecanoyl-CoA + DG(i-21:0/15:0/0:0) => Coenzyme A + TG(i-21:0/15:0/i-15:0); catalysed by Diacylglycerol O-acyltransferase 1 (DGAT1)

## Linked pathways
Glycolysis via Dihydroxyacetone phosphate

## Proteins
Glycerol-3-phosphate acyltransferase 1, mitochondrial (GPAM, Q9HCL2); Glycerol-3-phosphate dehydrogenase [NAD(+)], cytoplasmic (GPD1, P21695); 1-acyl-sn-glycerol-3-phosphate acyltransferase alpha (AGPAT1, Q99943); Diacylglycerol O-acyltransferase 1 (DGAT1, O75907); Phosphatidate phosphatase LPIN1 (LPIN1, Q14693)

## Metabolites
Coenzyme A; DG(i-21:0/15:0/0:0); Dihydroxyacetone phosphate; Glycerol 3-phosphate; Hydrogen Ion; Isoheneicosanoyl-CoA; Isopentadecanoyl-CoA; LPA(i-21:0/0:0); NAD; NADH; PA(i-21:0/15:0); Pentadecanoyl-CoA; Phosphate; TG(i-21:0/15:0/i-15:0); Water

## References
PMID 18238778, PMID 21873652, PMID 16214399, PMID 8944226, PMID 24549054, PMID 7772607, PMID 14702039, PMID 17974005

Pathway: De Novo Triacylglycerol Biosynthesis TG(i-21:0/15:0/i-15:0) (SMP0040845, PW041749)